One subsystem of bin_48 (msysbio/microbetag), a genome-scale metabolic model of an organism or community that the file does not name: 18 reactions and 27 genes.
The model file names no subsystems; reactions are grouped by the subsystem or pathway that their identifiers have in BiGG, VMH, KEGG or MetaCyc, so a group may be only a fragment of its pathway.

reaction | equation | compartment | EC | gene rule | PMID
Alcohol dehydrogenase (ethanol, NADP) | Ethanol + Nicotinamide adenine dinucleotide phosphate <-> Acetaldehyde + H+ + Nicotinamide adenine dinucleotide phosphate - reduced | cytosol | 1.1.1.1, 1.1.1.184, 1.1.1.2, 1.1.1.21, 1.1.1.71 | SCN18_26_2_15_R4_B_scaffold_397_55797_56837__ | -
Enolase | D-Glycerate 2-phosphate <-> H2O + Phosphoenolpyruvate | cytosol | 4.2.1.11 | SCN18_26_2_15_R4_B_scaffold_93_140139_141452__ | -
Pyruvate kinase | ADP + H+ + Phosphoenolpyruvate -> ATP + Pyruvate | cytosol | 2.7.1.40 | SCN18_26_2_15_R4_B_scaffold_114_156857_158329__ or SCN18_26_2_15_R4_B_scaffold_14_281955_283193__ | -
L-lactate dehydrogenase | L-Lactate + Nicotinamide adenine dinucleotide <-> H+ + Nicotinamide adenine dinucleotide - reduced + Pyruvate | cytosol | 1.1.1.27 | SCN18_26_2_15_R4_B_scaffold_34_104227_105363__ | -
Pyruvate dehydrogenase | Coenzyme A + Nicotinamide adenine dinucleotide + Pyruvate -> Acetyl-CoA + CO2 + Nicotinamide adenine dinucleotide - reduced | cytosol | 1.2.1.51, 1.2.4.1, 1.8.1.4, 2.3.1.12 | SCN18_26_2_15_R4_B_scaffold_397_71553_72533__ or SCN18_26_2_15_R4_B_scaffold_77_197001_199697__ or (SCN18_26_2_15_R4_B_scaffold_14_238852_240276__ and SCN18_26_2_15_R4_B_scaffold_77_197001_199697__) or (SCN18_26_2_15_R4_B_scaffold_278_249968_251824__ and SCN18_26_2_15_R4_B_scaffold_278_251915_253603__) or (SCN18_26_2_15_R4_B_scaffold_397_70019_71377__ and SCN18_26_2_15_R4_B_scaffold_397_71553_72533__) | -
Phosphoenolpyruvate synthase | ATP + H2O + Pyruvate -> AMP + 2 H+ + Phosphoenolpyruvate + Phosphate | cytosol | 2.7.9.2 | SCN18_26_2_15_R4_B_scaffold_93_172384_174756__ | -
Aldose 1-epimerase (glucose) | D-Glucose (glc__bD_c) <-> D-Glucose (glc__D_c) | cytosol | - | SCN18_26_2_15_R4_B_scaffold_278_285011_286159__ | -
Hexokinase (D-glucose:ATP) | ATP + D-Glucose -> ADP + D-Glucose 6-phosphate + H+ | cytosol | 2.7.1.1, 2.7.1.2 | SCN18_26_2_15_R4_B_scaffold_116_44343_45356__ | -
Glucose-6-phosphate isomerase | D-Glucose 6-phosphate <-> D-Fructose 6-phosphate | cytosol | 5.3.1.9 | SCN18_26_2_15_R4_B_scaffold_116_219955_221622__ | -
Phosphofructokinase | ATP + D-Fructose 6-phosphate -> ADP + D-Fructose 1,6-bisphosphate + H+ | cytosol | 2.7.1.11 | SCN18_26_2_15_R4_B_scaffold_77_13956_15224__ | -
Fructose-bisphosphate aldolase | D-Fructose 1,6-bisphosphate <-> Dihydroxyacetone phosphate + Glyceraldehyde 3-phosphate | cytosol | 4.1.2.13 | SCN18_26_2_15_R4_B_scaffold_114_155197_156201__ or SCN18_26_2_15_R4_B_scaffold_42_318359_319276__ or SCN18_26_2_15_R4_B_scaffold_571_32019_33032__ | -
Triose-phosphate isomerase | Dihydroxyacetone phosphate <-> Glyceraldehyde 3-phosphate | cytosol | 5.3.1.1 | SCN18_26_2_15_R4_B_scaffold_14_20963_21679__ | -
Glyceraldehyde-3-phosphate dehydrogenase | Glyceraldehyde 3-phosphate + Nicotinamide adenine dinucleotide + Phosphate <-> 3-Phospho-D-glyceroyl phosphate + H+ + Nicotinamide adenine dinucleotide - reduced | cytosol | 1.2.1.12, 1.2.1.59 | SCN18_26_2_15_R4_B_scaffold_114_166886_167887__ | -
Phosphoglycerate kinase | 3-Phospho-D-glycerate + ATP <-> 3-Phospho-D-glyceroyl phosphate + ADP | cytosol | 2.7.2.3 | SCN18_26_2_15_R4_B_scaffold_114_149434_150615__ | -
Fructose-bisphosphatase | D-Fructose 1,6-bisphosphate + H2O -> D-Fructose 6-phosphate + Phosphate | cytosol | 3.1.3.11 | SCN18_26_2_15_R4_B_scaffold_116_319483_320499__ or SCN18_26_2_15_R4_B_scaffold_34_217594_218373__ | -
Glucose-1-phosphate adenylyltransferase | ATP + D-Glucose 1-phosphate + H+ -> ADPglucose + Diphosphate | cytosol | 2.7.7.27 | SCN18_26_2_15_R4_B_scaffold_14_102664_103539__ | -
Phosphoenolpyruvate carboxykinase (GTP) | GTP + Oxaloacetate -> CO2 + GDP + Phosphoenolpyruvate | cytosol | 4.1.1.32 | SCN18_26_2_15_R4_B_scaffold_114_64846_66618__ | -
Phosphoglycerate mutase | D-Glycerate 2-phosphate <-> 3-Phospho-D-glycerate | cytosol | 5.4.2.1, 5.4.2.11, 5.4.2.12 | SCN18_26_2_15_R4_B_scaffold_116_196874_197617__ | -

Genes: SCN18_26_2_15_R4_B_scaffold_397_55797_56837__, SCN18_26_2_15_R4_B_scaffold_93_140139_141452__, SCN18_26_2_15_R4_B_scaffold_114_155197_156201__, SCN18_26_2_15_R4_B_scaffold_42_318359_319276__, SCN18_26_2_15_R4_B_scaffold_571_32019_33032__, SCN18_26_2_15_R4_B_scaffold_116_319483_320499__, SCN18_26_2_15_R4_B_scaffold_34_217594_218373__, SCN18_26_2_15_R4_B_scaffold_278_285011_286159__, SCN18_26_2_15_R4_B_scaffold_114_166886_167887__, SCN18_26_2_15_R4_B_scaffold_14_102664_103539__, SCN18_26_2_15_R4_B_scaffold_116_44343_45356__, SCN18_26_2_15_R4_B_scaffold_34_104227_105363__, SCN18_26_2_15_R4_B_scaffold_397_71553_72533__, SCN18_26_2_15_R4_B_scaffold_77_197001_199697__, SCN18_26_2_15_R4_B_scaffold_14_238852_240276__, SCN18_26_2_15_R4_B_scaffold_278_249968_251824__, SCN18_26_2_15_R4_B_scaffold_278_251915_253603__, SCN18_26_2_15_R4_B_scaffold_397_70019_71377__, SCN18_26_2_15_R4_B_scaffold_114_64846_66618__, SCN18_26_2_15_R4_B_scaffold_77_13956_15224__, SCN18_26_2_15_R4_B_scaffold_116_219955_221622__, SCN18_26_2_15_R4_B_scaffold_114_149434_150615__, SCN18_26_2_15_R4_B_scaffold_116_196874_197617__, SCN18_26_2_15_R4_B_scaffold_93_172384_174756__, SCN18_26_2_15_R4_B_scaffold_114_156857_158329__, SCN18_26_2_15_R4_B_scaffold_14_281955_283193__, SCN18_26_2_15_R4_B_scaffold_14_20963_21679__

Subsystem: Glycolysis / Gluconeogenesis